0349f526-7816-4a7d-9967-1f75dd9ff00a (blhansen/GEM_method_review): Starch and sucrose metabolism
Organism: an organism or community that the file does not name
11 reactions and 18 genes.
The model file names no subsystems; reactions are grouped by the subsystem or pathway that their identifiers have in BiGG, VMH, KEGG or MetaCyc, so a group may be only a fragment of its pathway.

- H2O + maltose -> 2 D-glucopyranose in the cytoplasm. alpha-glucosidase (EC 3.2.1.20), encoded by HGNC:4065 or HGNC:4139 or HGNC:7043.
- H2O + maltoheptaose <-> D-glucopyranose + alpha-maltohexaose in the extracellular space. RE0944 (EC 3.2.1.20), encoded by HGNC:30502 or HGNC:474 or HGNC:475 or HGNC:476 or HGNC:477 or HGNC:478.
- H2O + maltotetraose <-> D-glucopyranose + alpha-maltotriose in the extracellular space. RE0915, encoded by HGNC:30502 or HGNC:474 or HGNC:475 or HGNC:476 or HGNC:477 or HGNC:478.
- H2O + alpha-maltopentaose <-> D-glucopyranose + maltotetraose in the extracellular space. RE0926 (EC 3.2.1.20, 3.2.1.74), encoded by HGNC:30502 or HGNC:474 or HGNC:475 or HGNC:476 or HGNC:477 or HGNC:478.
- H2O + alpha-maltohexaose <-> D-glucopyranose + alpha-maltopentaose in the extracellular space. RE0935 (EC 3.2.1.20), encoded by HGNC:30502 or HGNC:474 or HGNC:475 or HGNC:476 or HGNC:477 or HGNC:478.
- Tyr-194 of apo-glycogenin protein (primer for glycogen synthesis) + 8 UDP-D-glucose(2-) -> primed glycogenin (glycogenin-8[1,4-Glc]) + 8 H+ + 8 UDP(3-) in the cytoplasm. glycogenin self-glucosylation, encoded by (HGNC:4699 and HGNC:4706) or (HGNC:4699 and HGNC:4707) or (HGNC:4700 and HGNC:4706) or (HGNC:4700 and HGNC:4707).
- primed glycogenin (glycogenin-8[1,4-Glc]) + 3 UDP-D-glucose(2-) -> glycogen, structure 1 (glycogenin-11[1,4-Glc]) + 3 H+ + 3 UDP(3-) in the cytoplasm. glycogen synthase (ggn -> glygn1), encoded by (HGNC:4699 and HGNC:4706) or (HGNC:4699 and HGNC:4707) or (HGNC:4700 and HGNC:4706) or (HGNC:4700 and HGNC:4707).
- glycogen, structure 1 (glycogenin-11[1,4-Glc]) -> glycogen, structure 2 (glycogenin-1,6-{7[1,4-Glc], 4[1,4-Glc]}) in the cytoplasm. 1,4-alpha-glucan branching enzyme (glygn1 -> glygn2), encoded by HGNC:4180.
- glycogen, structure 2 (glycogenin-1,6-{7[1,4-Glc], 4[1,4-Glc]}) + 3 phosphate -> phosphorylase-limit dextrin (glycogenin-1,6{4[1,4-Glc], 4[1,4-Glc]}) + 3 alpha-D-glucose 1-phosphate(2-) in the cytoplasm. glycogen phosphorylase (glygn2 -> dxtrn), encoded by HGNC:9723 or HGNC:9725 or HGNC:9726.
- phosphorylase-limit dextrin (glycogenin-1,6{4[1,4-Glc], 4[1,4-Glc]}) + H2O -> D-glucopyranose + glycogen, structure 3 (glycogenin-7[1,4-Glc]) in the cytoplasm. glycogen debranching enzyme, encoded by HGNC:321.
- glycogen, structure 3 (glycogenin-7[1,4-Glc]) + 7 H2O -> Tyr-194 of apo-glycogenin protein (primer for glycogen synthesis) + 7 D-glucopyranose in the cytoplasm. glycogen phosphorylase (amyls -> glc-D), encoded by HGNC:9723 or HGNC:9725 or HGNC:9726.